# Tyrosine metabolism - Campylobacter jejuni subsp. jejuni PT14
KEGG pathway cjp00350
Organism: Campylobacter jejuni subsp. jejuni PT14 (Prokaryotes > Bacteria > Campylobacterota > Campylobacter)
Projected from a reference pathway through KEGG orthologs, so not all of it need apply to this organism.
Class: Metabolism > Amino acid metabolism

## Reactions
L-Tyrosine <=> 3-(4-Hydroxyphenyl)pyruvate. L-Tyrosine + 2-Oxoglutarate <=> 3-(4-Hydroxyphenyl)pyruvate + L-Glutamate (R00734, EC 2.6.1.1, 2.6.1.9). Catalysed by aspartate aminotransferase: A911_03690; histidinol-phosphate aminotransferase: A911_01530.
